One subsystem of JB_bin_12_pep (JianfengLiu1/Biohydrogen_GEMs_iMeta), a genome-scale metabolic model of an organism or community that the file does not name: 9 reactions and 9 genes.
The model file names no subsystems; reactions are grouped by the subsystem or pathway that their identifiers have in BiGG, VMH, KEGG or MetaCyc, so a group may be only a fragment of its pathway.

- 2-Dehydro-3-deoxy-D-gluconate 6-phosphate -> Glyceraldehyde 3-phosphate + Pyruvate in the cytosol. 2-dehydro-3-deoxy-phosphogluconate aldolase (EC 4.1.2.14, 4.1.2.55), encoded by JB_bin_12_GM000363.
- Sedoheptulose 1,7-bisphosphate <-> Dihydroxyacetone phosphate + D-Erythrose 4-phosphate in the cytosol. Sedoheptulose 1,7-bisphosphate D-glyceraldehyde-3-phosphate-lyase (EC 4.1.2.13), encoded by JB_bin_12_GM000453.
- Beta D glucose 6 phosphate + Nicotinamide adenine dinucleotide phosphate -> 6-phospho-D-glucono-1,5-lactone + H+ + Nicotinamide adenine dinucleotide phosphate - reduced in the cytosol. Beta-D-Glucose-6-phosphate NADP+ 1-oxoreductase (EC 1.1.1.363, 1.1.1.49), encoded by JB_bin_12_GM001107.
- D-Glucose 6-phosphate + Nicotinamide adenine dinucleotide phosphate <-> 6-phospho-D-glucono-1,5-lactone + H+ + Nicotinamide adenine dinucleotide phosphate - reduced in the cytosol. Glucose 6-phosphate dehydrogenase (EC 1.1.1.363, 1.1.1.49), encoded by JB_bin_12_GM001107.
- 6-phospho-D-glucono-1,5-lactone + H2O -> 6-Phospho-D-gluconate + H+ in the cytosol. 6-phosphogluconolactonase (EC 3.1.1.31), encoded by JB_bin_12_GM000138.
- 6-Phospho-D-gluconate + Nicotinamide adenine dinucleotide phosphate -> CO2 + Nicotinamide adenine dinucleotide phosphate - reduced + D-Ribulose 5-phosphate in the cytosol. Phosphogluconate dehydrogenase (EC 1.1.1.351, 1.1.1.44), encoded by JB_bin_12_GM000632 or JB_bin_12_GM001036.
- D-Ribulose 5-phosphate <-> D-Xylulose 5-phosphate in the cytosol. Ribulose 5-phosphate 3-epimerase (EC 5.1.3.1), encoded by JB_bin_12_GM001371.
- Alpha-D-Ribose 5-phosphate <-> D-Ribulose 5-phosphate in the cytosol. Ribose-5-phosphate isomerase (EC 5.3.1.6), encoded by JB_bin_12_GM000515.
- H2O + Sedoheptulose 1,7-bisphosphate -> Phosphate + Sedoheptulose 7-phosphate in the cytosol. Sedoheptulose-bisphosphatase (EC 3.1.3.11, 3.1.3.37), encoded by JB_bin_12_GM000308.

Subsystem: Pentose phosphate pathway